One subsystem of AGORA2 Escherichia coli P0299438 10, a genome-scale metabolic model of Escherichia coli P0299438 10, version 2.01: 9 reactions and 10 genes.

reaction | equation | compartment | EC | gene rule | PMID
(S)-3-Hydroxybutanoyl-coa[c] 3-epimerase | (S)-3-hydroxybutanoyl-CoA(4-) <-> (R)-3-hydroxybutanoyl-CoA(4-) | cytosol | 5.1.2.3 | ECP029943810_RS13185 or ECP029943810_RS21275 | -
Acetyl-CoA:acetoacetyl-CoA transferase, reversible | Acetoacetyl-CoA + Acetate <-> Acetoacetate + Acetyl-CoA | cytosol | 2.8.3.8 | (ECP029943810_RS09475 or ECP029943810_RS12595) and (ECP029943810_RS12600 or ECP029943810_RS09475) | -
(R)-3-Hydroxybutanoate:NAD+ oxidoreductase | (R)-3-hydroxybutyrate + NAD+ <-> Acetoacetate + H+ + NADH | cytosol | 1.1.1.30 | ECP029943810_RS15145 | -
Acetyl-CoA:butyrate-CoA transferase, reversible | Acetate + Butanoyl-CoA <-> Acetyl-CoA + Butyrate | cytosol | 2.8.3.8 | (ECP029943810_RS09475 or ECP029943810_RS12600) and (ECP029943810_RS12595 or ECP029943810_RS09475) | -
glutaryl-CoA dehydrogenase | FAD + glutaryl-CoA(5-) + H+ -> crotonoyl-CoA(4-) + CO2 + FADH2 | cytosol | 1.3.8.6 | - | -
acyl-CoA dehydrogenase (butanoyl-CoA) | crotonoyl-CoA(4-) + H+ + NADH <-> Butanoyl-CoA + NAD+ | cytosol | 1.3.8.1 | ECP029943810_RS01035 | -
malate decarboxylating oxidoreductase (decarboxylating) | D-Malate + NAD+ -> CO2 + NADH + Pyruvate | cytosol | 1.1.1.83 | ECP029943810_RS10045 and ECP029943810_RS10045 | -
succinate-semialdehyde dehydrogenase (NAD), reversible | H2O + NAD+ + Succinic semialdehyde <-> 2 H+ + NADH + Succinate | cytosol | 1.2.1.16, 1.2.1.24 | ECP029943810_RS08505 | -
succinate-semialdehyde dehydrogenase (NADP), reversible | H2O + NADP+ + Succinic semialdehyde <-> 2 H+ + NADPH + Succinate | cytosol | 1.2.1.16 | ECP029943810_RS14730 | -

Subsystem: Butanoate metabolism